Transport, periplasmatic in Escherichia coli 3003 (part 6 of 6)
Subsystem of AGORA2 Escherichia coli 3003, a genome-scale metabolic model of Escherichia coli 3003, version 2.01. It holds 1139 reactions.

reaction | equation | compartment | EC | gene rule | PMID
SCH_57871tex: SCH 57871 diffusion extracellular to periplasm | SCH 57871 [extracellular space] <-> SCH 57871 [periplasm] | several | - | - | -
SELNItex: selenite diffusion extracellular to periplasm | selenite [extracellular space] <-> selenite [periplasm] | several | - | - | -
SELtex: selenate diffusion extracellular to periplasm | selenate [extracellular space] <-> selenate [periplasm] | several | - | - | -
SER_Dtex: D-serine diffusion extracellular to periplasm | D-serine [extracellular space] <-> D-serine [periplasm] | several | - | - | -
DSERt2rpp: d_Serine transport via proton symport, periplasmatic | H+ [periplasm] + D-serine [periplasm] <-> H+ [cytosol] + D-serine [cytosol] | several | - | - | -
SER_Ltex: L-serine diffusion extracellular to periplasm | L-serine [extracellular space] <-> L-serine [periplasm] | several | - | - | -
r2471pp: Major Facilitator (Mfs) Tcdb:2.A.18.8.1, periplasmatic | H+ [periplasm] + L-serine [periplasm] -> H+ [cytosol] + L-serine [cytosol] | several | - | - | -
r2526pp: Major Facilitator (Mfs) Tcdb:2.A.1.44.1, periplasmatic | L-serine [periplasm] <-> L-serine [cytosol] | several | - | - | -
SFND_1689_GLCtex: Nw 1689 Acyl Glucuronide diffusion extracellular to periplasm | Nw 1689 Acyl Glucuronide [extracellular space] <-> Nw 1689 Acyl Glucuronide [periplasm] | several | - | - | -
SFND_1689_GLCt2pp: Glucuronate transport in via proton symport Nw 1689 Acyl Glucuronide, periplasmatic | H+ [periplasm] + Nw 1689 Acyl Glucuronide [periplasm] -> H+ [cytosol] + Nw 1689 Acyl Glucuronide [cytosol] | several | - | - | -
SFND_1689tepp: beta-glucuronidase reaction product export Nw 1689 (N-Dealkylated Safinamide), periplasmatic | Nw 1689 (N-Dealkylated Safinamide) [cytosol] -> Nw 1689 (N-Dealkylated Safinamide) [periplasm] | several | - | - | -
SFND_1689tex: Nw 1689 (N-Dealkylated Safinamide) diffusion extracellular to periplasm | Nw 1689 (N-Dealkylated Safinamide) [extracellular space] <-> Nw 1689 (N-Dealkylated Safinamide) [periplasm] | several | - | - | -
SFTZ_GLCtex: Sulfathiazole Glucuronide diffusion extracellular to periplasm | Sulfathiazole Glucuronide [extracellular space] <-> Sulfathiazole Glucuronide [periplasm] | several | - | - | -
SFTZ_GLCt2pp: Glucuronate transport in via proton symport Sulfathiazole Glucuronide, periplasmatic | H+ [periplasm] + Sulfathiazole Glucuronide [periplasm] -> H+ [cytosol] + Sulfathiazole Glucuronide [cytosol] | several | - | - | -
SFTZtepp: beta-glucuronidase reaction product export Sulfathiazole, periplasmatic | Sulfathiazole [cytosol] -> Sulfathiazole [periplasm] | several | - | - | -
SFTZtex: Sulfathiazole diffusion extracellular to periplasm | Sulfathiazole [extracellular space] <-> Sulfathiazole [periplasm] | several | - | - | -
SHEMEtex: Siroheme diffusion extracellular to periplasm | Siroheme [extracellular space] <-> Siroheme [periplasm] | several | - | - | -
SHEMEabcpp: Siroheme transport via ABC system, periplasmatic | ATP [cytosol] + H2O [cytosol] + Siroheme [periplasm] -> ADP [cytosol] + H+ [cytosol] + phosphate [cytosol] + Siroheme [cytosol] | several | - | - | -
SIMVGLUCtex: simvastatin-acyl-glucuronide diffusion extracellular to periplasm | simvastatin-acyl-glucuronide [extracellular space] <-> simvastatin-acyl-glucuronide [periplasm] | several | - | - | -
SIMVGLUCt2pp: Glucuronate transport in via proton symport simvastatin-acyl-glucuronide, periplasmatic | H+ [periplasm] + simvastatin-acyl-glucuronide [periplasm] -> H+ [cytosol] + simvastatin-acyl-glucuronide [cytosol] | several | - | - | -
SMAP_GLCtex: 2-Sulfamoylacetylphenol Glucuronide diffusion extracellular to periplasm | 2-Sulfamoylacetylphenol Glucuronide [extracellular space] <-> 2-Sulfamoylacetylphenol Glucuronide [periplasm] | several | - | - | -
SMAP_GLCt2pp: Glucuronate transport in via proton symport 2-Sulfamoylacetylphenol Glucuronide, periplasmatic | H+ [periplasm] + 2-Sulfamoylacetylphenol Glucuronide [periplasm] -> H+ [cytosol] + 2-Sulfamoylacetylphenol Glucuronide [cytosol] | several | - | - | -
SMAPtepp: beta-glucuronidase reaction product export 2-Sulfamoylacetylphenol, periplasmatic | 2-Sulfamoylacetylphenol [cytosol] -> 2-Sulfamoylacetylphenol [periplasm] | several | - | - | -
SMAPtex: 2-Sulfamoylacetylphenol diffusion extracellular to periplasm | 2-Sulfamoylacetylphenol [extracellular space] <-> 2-Sulfamoylacetylphenol [periplasm] | several | - | - | -
SMVACIDtepp: beta-glucuronidase reaction product export simvastatin dihydroxy acid form, periplasmatic | simvastatin dihydroxy acid form [cytosol] -> simvastatin dihydroxy acid form [periplasm] | several | - | - | -
SMVACIDtex: simvastatin dihydroxy acid form diffusion extracellular to periplasm | simvastatin dihydroxy acid form [extracellular space] <-> simvastatin dihydroxy acid form [periplasm] | several | - | - | -
SN38Gtex: SN38 glucuronide diffusion extracellular to periplasm | SN38 glucuronide [extracellular space] <-> SN38 glucuronide [periplasm] | several | - | - | -
SN38Gt2pp: Glucuronate transport in via proton symport SN38 glucuronide, periplasmatic | H+ [periplasm] + SN38 glucuronide [periplasm] -> H+ [cytosol] + SN38 glucuronide [cytosol] | several | - | - | -
SN38tepp: beta-glucuronidase reaction product export SN-38 (active metabolite of irinotecan), periplasmatic | SN-38 [cytosol] -> SN-38 [periplasm] | several | - | - | -
SN38tex: SN-38 diffusion extracellular to periplasm | SN-38 [extracellular space] <-> SN-38 [periplasm] | several | - | - | -
SO4tex: sulfate diffusion extracellular to periplasm | sulfate [extracellular space] <-> sulfate [periplasm] | several | - | - | -
SO4t2pp: sulfate transport in via proton symport, periplasmatic | H+ [periplasm] + sulfate [periplasm] <-> H+ [cytosol] + sulfate [cytosol] | several | - | - | -
SULabcpp: sulfate transport via ABC system, periplasmatic | ATP [cytosol] + H2O [cytosol] + sulfate [periplasm] -> ADP [cytosol] + H+ [cytosol] + phosphate [cytosol] + sulfate [cytosol] | several | 3.6.3.25 | - | -
SPMDtex: Spermidine diffusion extracellular to periplasm | Spermidine [extracellular space] <-> Spermidine [periplasm] | several | - | - | -
SPMDabcpp: spermidine transport via ABC system, periplasmatic | ATP [cytosol] + H2O [cytosol] + Spermidine [periplasm] -> ADP [cytosol] + H+ [cytosol] + phosphate [cytosol] + Spermidine [cytosol] | several | 3.6.3.31 | - | -
SPZ_GLCtex: Sulfinpyrazone Glucuronide diffusion extracellular to periplasm | Sulfinpyrazone Glucuronide [extracellular space] <-> Sulfinpyrazone Glucuronide [periplasm] | several | - | - | -
SPZ_GLCt2pp: Glucuronate transport in via proton symport Sulfinpyrazone Glucuronide, periplasmatic | H+ [periplasm] + Sulfinpyrazone Glucuronide [periplasm] -> H+ [cytosol] + Sulfinpyrazone Glucuronide [cytosol] | several | - | - | -
SPZ_SFN_GLCtex: Sulfinpyrazone Sulfone Glucuronide diffusion extracellular to periplasm | Sulfinpyrazone Sulfone Glucuronide [extracellular space] <-> Sulfinpyrazone Sulfone Glucuronide [periplasm] | several | - | - | -
SPZ_SFN_GLCt2pp: Glucuronate transport in via proton symport Sulfinpyrazone Sulfone Glucuronide, periplasmatic | H+ [periplasm] + Sulfinpyrazone Sulfone Glucuronide [periplasm] -> H+ [cytosol] + Sulfinpyrazone Sulfone Glucuronide [cytosol] | several | - | - | -
SPZ_SFNtepp: beta-glucuronidase reaction product export Sulfinpyrazone Sulfone, periplasmatic | Sulfinpyrazone Sulfone [cytosol] -> Sulfinpyrazone Sulfone [periplasm] | several | - | - | -
SPZ_SFNtex: Sulfinpyrazone Sulfone diffusion extracellular to periplasm | Sulfinpyrazone Sulfone [extracellular space] <-> Sulfinpyrazone Sulfone [periplasm] | several | - | - | -
SPZtepp: beta-glucuronidase reaction product export Sulfinpyrazone, periplasmatic | Sulfinpyrazone [cytosol] -> Sulfinpyrazone [periplasm] | several | - | - | -
SPZtex: Sulfinpyrazone diffusion extracellular to periplasm | Sulfinpyrazone [extracellular space] <-> Sulfinpyrazone [periplasm] | several | - | - | -
STG_M3tex: Sitagliptin M3 (Ether Glucuronide Conjugate Of A Hydroxylated Derivative) diffusion extracellular to periplasm | Sitagliptin M3 (Ether Glucuronide Conjugate Of A Hydroxylated Derivative) [extracellular space] <-> Sitagliptin M3 (Ether Glucuronide Conjugate Of A Hydroxylated Derivative) [periplasm] | several | - | - | -
STG_M3t2pp: Glucuronate transport in via proton symport Sitagliptin M3 (Ether Glucuronide Conjugate Of A Hydroxylated Derivative), periplasm... <Preview truncated at 128 characters> | H+ [periplasm] + Sitagliptin M3 (Ether Glucuronide Conjugate Of A Hydroxylated Derivative) [periplasm] -> H+ [cytosol] + Sitagliptin M3 (Ether Glucuronide Conjugate Of A Hydroxylated Derivative) [cytosol] | several | - | - | -
STG_M4tex: Sitagliptin M4 (N-Carbomyl Glucuronide Conjugate) diffusion extracellular to periplasm | Sitagliptin M4 (N-Carbomyl Glucuronide Conjugate) [extracellular space] <-> Sitagliptin M4 (N-Carbomyl Glucuronide Conjugate) [periplasm] | several | - | - | -
STG_M4t2pp: Glucuronate transport in via proton symport Sitagliptin M4 (N-Carbomyl Glucuronide Conjugate), periplasmatic | H+ [periplasm] + Sitagliptin M4 (N-Carbomyl Glucuronide Conjugate) [periplasm] -> H+ [cytosol] + Sitagliptin M4 (N-Carbomyl Glucuronide Conjugate) [cytosol] | several | - | - | -
STGtepp: beta-glucuronidase reaction product export Sitagliptin, periplasmatic | Sitagliptin [cytosol] -> Sitagliptin [periplasm] | several | - | - | -
STGtex: Sitagliptin diffusion extracellular to periplasm | Sitagliptin [extracellular space] <-> Sitagliptin [periplasm] | several | - | - | -
STYStex: Stachyose diffusion extracellular to periplasm | Stachyose [extracellular space] <-> Stachyose [periplasm] | several | - | - | -
STYSabcpp: stachyose transport via ABC system (import), periplasmatic | ATP [cytosol] + H2O [cytosol] + Stachyose [periplasm] -> ADP [cytosol] + H+ [cytosol] + phosphate [cytosol] + Stachyose [cytosol] | several | - | - | -
SUCRtex: Sucrose diffusion extracellular to periplasm | Sucrose [extracellular space] <-> Sucrose [periplasm] | several | - | - | -
SUCptspp: sucrose transport via PEP:Pyr PTS, periplasmatic | Phosphoenolpyruvate [cytosol] + Sucrose [periplasm] -> Pyruvate [cytosol] + Sucrose 6-phosphate [cytosol] | several | - | - | -
SULFACtex: sulfoacetate diffusion extracellular to periplasm | sulfoacetate [extracellular space] <-> sulfoacetate [periplasm] | several | - | - | -
SULFACabcpp: sulfoacetate transport via ABC system, periplasmatic | ATP [cytosol] + H2O [cytosol] + sulfoacetate [periplasm] -> ADP [cytosol] + H+ [cytosol] + phosphate [cytosol] + sulfoacetate [cytosol] | several | - | - | -
S_4OH_WARF_GLCtex: S-4-Hydroxywarfarin Glucuronate diffusion extracellular to periplasm | S-4-Hydroxywarfarin Glucuronate [extracellular space] <-> S-4-Hydroxywarfarin Glucuronate [periplasm] | several | - | - | -
S_4OH_WARF_GLCt2pp: Glucuronate transport in via proton symport S-4-Hydroxywarfarin Glucuronate, periplasmatic | S-4-Hydroxywarfarin Glucuronate [periplasm] + H+ [periplasm] -> S-4-Hydroxywarfarin Glucuronate [cytosol] + H+ [cytosol] | several | - | - | -
S_4OH_WARFtepp: beta-glucuronidase reaction product export S-4-Hydroxywarfarin, periplasmatic | S-4-Hydroxywarfarin [cytosol] -> S-4-Hydroxywarfarin [periplasm] | several | - | - | -
S_4OH_WARFtex: S-4-Hydroxywarfarin diffusion extracellular to periplasm | S-4-Hydroxywarfarin [extracellular space] <-> S-4-Hydroxywarfarin [periplasm] | several | - | - | -
S_6OH_WARF_GLCtex: S-6-Hydroxywarfarin Glucuronate diffusion extracellular to periplasm | S-6-Hydroxywarfarin Glucuronate [extracellular space] <-> S-6-Hydroxywarfarin Glucuronate [periplasm] | several | - | - | -
S_6OH_WARF_GLCt2pp: Glucuronate transport in via proton symport S-6-Hydroxywarfarin Glucuronate, periplasmatic | S-6-Hydroxywarfarin Glucuronate [periplasm] + H+ [periplasm] -> S-6-Hydroxywarfarin Glucuronate [cytosol] + H+ [cytosol] | several | - | - | -
S_6OH_WARFtepp: beta-glucuronidase reaction product export S-6-Hydroxywarfarin, periplasmatic | S-6-Hydroxywarfarin [cytosol] -> S-6-Hydroxywarfarin [periplasm] | several | - | - | -
S_6OH_WARFtex: S-6-Hydroxywarfarin diffusion extracellular to periplasm | S-6-Hydroxywarfarin [extracellular space] <-> S-6-Hydroxywarfarin [periplasm] | several | - | - | -
TAGURtex: D-Tagaturonate diffusion extracellular to periplasm | D-Tagaturonate [extracellular space] <-> D-Tagaturonate [periplasm] | several | - | - | -
TAGURabcpp: D-Tagaturonate transport via ABC system, periplasmatic | ATP [cytosol] + H2O [cytosol] + D-Tagaturonate [periplasm] -> ADP [cytosol] + H+ [cytosol] + phosphate [cytosol] + D-Tagaturonate [cytosol] | several | - | - | -
TATtex: N-(2-Methyl-3-Chlorophenyl)-Anthranilic Acid diffusion extracellular to periplasm | N-(2-Methyl-3-Chlorophenyl)-Anthranilic Acid [extracellular space] <-> N-(2-Methyl-3-Chlorophenyl)-Anthranilic Acid [periplasm] | several | - | - | -
TATt2pp: Glucuronate transport in via proton symport N-(2-Methyl-3-Chlorophenyl)-Anthranilic Acid, periplasmatic | H+ [periplasm] + N-(2-Methyl-3-Chlorophenyl)-Anthranilic Acid [periplasm] -> H+ [cytosol] + N-(2-Methyl-3-Chlorophenyl)-Anthranilic Acid [cytosol] | several | - | - | -
TAURtex: Taurine diffusion extracellular to periplasm | Taurine [extracellular space] <-> Taurine [periplasm] | several | - | - | -
TAURabcpp: taurine transport via ABC system, periplasmatic | ATP [cytosol] + H2O [cytosol] + Taurine [periplasm] -> ADP [cytosol] + H+ [cytosol] + phosphate [cytosol] + Taurine [cytosol] | several | 3.6.3.36 | - | -
TCHOLAtex: Taurocholate diffusion extracellular to periplasm | taurocholate [extracellular space] <-> taurocholate [periplasm] | several | - | - | -
TDCHOLAtex: taurochenodeoxycholate diffusion extracellular to periplasm | taurochenodeoxycholate [extracellular space] <-> taurochenodeoxycholate [periplasm] | several | - | - | -
TDECHOLAtex: Taurodeoxycholic acid diffusion extracellular to periplasm | Taurodeoxycholic acid [extracellular space] <-> Taurodeoxycholic acid [periplasm] | several | - | - | -
TGZ_GLCtex: Troglitazone Glucuronide diffusion extracellular to periplasm | Troglitazone Glucuronide [extracellular space] <-> Troglitazone Glucuronide [periplasm] | several | - | - | -
TGZ_GLCt2pp: Glucuronate transport in via proton symport Troglitazone Glucuronide, periplasmatic | H+ [periplasm] + Troglitazone Glucuronide [periplasm] -> H+ [cytosol] + Troglitazone Glucuronide [cytosol] | several | - | - | -
TGZtepp: beta-glucuronidase reaction product export Troglitazone, periplasmatic | Troglitazone [cytosol] -> Troglitazone [periplasm] | several | - | - | -
TGZtex: Troglitazone diffusion extracellular to periplasm | Troglitazone [extracellular space] <-> Troglitazone [periplasm] | several | - | - | -
THFtepp: Tetrahydrofolate secretion, periplasmatic | 5,6,7,8-Tetrahydrofolate [cytosol] -> 5,6,7,8-Tetrahydrofolate [periplasm] | several | - | - | -
THFtex: 5,6,7,8-Tetrahydrofolate diffusion extracellular to periplasm | 5,6,7,8-Tetrahydrofolate [extracellular space] <-> 5,6,7,8-Tetrahydrofolate [periplasm] | several | - | - | -
THMtex: Thiamin diffusion extracellular to periplasm | Thiamin [extracellular space] <-> Thiamin [periplasm] | several | - | - | -
THMabcpp: thiamine transport via ABC system, periplasmatic | ATP [cytosol] + H2O [cytosol] + Thiamin [periplasm] -> ADP [cytosol] + H+ [cytosol] + phosphate [cytosol] + Thiamin [cytosol] | several | - | - | -
THMtepp: Thiamine export via diffusion, periplasmatic | Thiamin [cytosol] -> Thiamin [periplasm] | several | - | - | -
THR_Ltex: L-threonine diffusion extracellular to periplasm | L-threonine [extracellular space] <-> L-threonine [periplasm] | several | - | - | -
THRt2rpp: L-threonine reversible transport via proton symport, periplasmatic | H+ [periplasm] + L-threonine [periplasm] <-> H+ [cytosol] + L-threonine [cytosol] | several | - | - | -
THSACMPtepp: beta-glucuronidase reaction product export thiomethyl-sulphoxide-conjugate-acetaminophen, periplasmatic | thiomethyl-sulphoxide-conjugate-acetaminophen [cytosol] -> thiomethyl-sulphoxide-conjugate-acetaminophen [periplasm] | several | - | - | -
THSACMPtex: thiomethyl-sulphoxide-conjugate-acetaminophen diffusion extracellular to periplasm | thiomethyl-sulphoxide-conjugate-acetaminophen [extracellular space] <-> thiomethyl-sulphoxide-conjugate-acetaminophen [periplasm] | several | - | - | -
THYMDtex: Thymidine diffusion extracellular to periplasm | Thymidine [extracellular space] <-> Thymidine [periplasm] | several | - | - | -
THMDt2rpp: Thymidine Transport in via Proton Symport Reversible, periplasmatic | H+ [periplasm] + Thymidine [periplasm] <-> H+ [cytosol] + Thymidine [cytosol] | several | - | - | -
THMDt4pp: Thymidine Transport in via Sodium Symport, periplasmatic | Sodium [periplasm] + Thymidine [periplasm] -> Sodium [cytosol] + Thymidine [cytosol] | several | - | - | -
TLF_A_1Atepp: beta-glucuronidase reaction product export Tolfenamic Acid 1A, periplasmatic | Tolfenamic Acid 1A [cytosol] -> Tolfenamic Acid 1A [periplasm] | several | - | - | -
TLF_A_1Atex: Tolfenamic Acid 1A diffusion extracellular to periplasm | Tolfenamic Acid 1A [extracellular space] <-> Tolfenamic Acid 1A [periplasm] | several | - | - | -
TLF_A_1Btepp: beta-glucuronidase reaction product export Tolfenamic Acid 1B, periplasmatic | Tolfenamic Acid 1B [cytosol] -> Tolfenamic Acid 1B [periplasm] | several | - | - | -
TLF_A_1Btex: Tolfenamic Acid 1B diffusion extracellular to periplasm | Tolfenamic Acid 1B [extracellular space] <-> Tolfenamic Acid 1B [periplasm] | several | - | - | -
TLF_A_1Xtepp: beta-glucuronidase reaction product export Tolfenamic Acid 1X, periplasmatic | Tolfenamic Acid 1X [cytosol] -> Tolfenamic Acid 1X [periplasm] | several | - | - | -
TLF_A_1Xtex: Tolfenamic Acid 1X diffusion extracellular to periplasm | Tolfenamic Acid 1X [extracellular space] <-> Tolfenamic Acid 1X [periplasm] | several | - | - | -
TLF_A_2Atepp: beta-glucuronidase reaction product export Tolfenamic Acid 2A, periplasmatic | Tolfenamic Acid 2A [cytosol] -> Tolfenamic Acid 2A [periplasm] | several | - | - | -
TLF_A_2Atex: Tolfenamic Acid 2A diffusion extracellular to periplasm | Tolfenamic Acid 2A [extracellular space] <-> Tolfenamic Acid 2A [periplasm] | several | - | - | -
TLF_A_2tepp: beta-glucuronidase reaction product export Tolfenamic Acid 2, periplasmatic | Tolfenamic Acid 2 [cytosol] -> Tolfenamic Acid 2 [periplasm] | several | - | - | -
TLF_A_2tex: Tolfenamic Acid 2 diffusion extracellular to periplasm | Tolfenamic Acid 2 [extracellular space] <-> Tolfenamic Acid 2 [periplasm] | several | - | - | -
TLF_A_3tepp: beta-glucuronidase reaction product export Tolfenamic Acid 3, periplasmatic | Tolfenamic Acid 3 [cytosol] -> Tolfenamic Acid 3 [periplasm] | several | - | - | -
TLF_A_3tex: Tolfenamic Acid 3 diffusion extracellular to periplasm | Tolfenamic Acid 3 [extracellular space] <-> Tolfenamic Acid 3 [periplasm] | several | - | - | -
TLF_A_4tepp: beta-glucuronidase reaction product export Tolfenamic Acid 4, periplasmatic | Tolfenamic Acid 4 [cytosol] -> Tolfenamic Acid 4 [periplasm] | several | - | - | -
TLF_A_4tex: Tolfenamic Acid 4 diffusion extracellular to periplasm | Tolfenamic Acid 4 [extracellular space] <-> Tolfenamic Acid 4 [periplasm] | several | - | - | -
TLF_A_M1tex: N-(2-Hydroxymethyl-3-Chlorophenyl)-Anthranilic Acid  diffusion extracellular to periplasm | N-(2-Hydroxymethyl-3-Chlorophenyl)-Anthranilic Acid [extracellular space] <-> N-(2-Hydroxymethyl-3-Chlorophenyl)-Anthranilic Acid [periplasm] | several | - | - | -
TLF_A_M1t2pp: Glucuronate transport in via proton symport N-(2-Hydroxymethyl-3-Chlorophenyl)-Anthranilic Acid, periplasmatic | H+ [periplasm] + N-(2-Hydroxymethyl-3-Chlorophenyl)-Anthranilic Acid [periplasm] -> H+ [cytosol] + N-(2-Hydroxymethyl-3-Chlorophenyl)-Anthranilic Acid [cytosol] | several | - | - | -
TLF_A_M2tex: N-(2-Hydroxymethyl-3-Chloro-4-Hydroxyphenyl)-Anthranilic Acid  diffusion extracellular to periplasm | N-(2-Hydroxymethyl-3-Chloro-4-Hydroxyphenyl)-Anthranilic Acid [extracellular space] <-> N-(2-Hydroxymethyl-3-Chloro-4-Hydroxyphenyl)-Anthranilic Acid [periplasm] | several | - | - | -
TLF_A_M2t2pp: Glucuronate transport in via proton symport N-(2-Hydroxymethyl-3-Chloro-4-Hydroxyphenyl)-Anthranilic Acid, periplasmatic | H+ [periplasm] + N-(2-Hydroxymethyl-3-Chloro-4-Hydroxyphenyl)-Anthranilic Acid [periplasm] -> H+ [cytosol] + N-(2-Hydroxymethyl-3-Chloro-4-Hydroxyphenyl)-Anthranilic Acid [cytosol] | several | - | - | -
TLF_A_M3tex: N-(2-Formyl-3-Chlorophenyl) Anthranilic Acid  diffusion extracellular to periplasm | N-(2-Formyl-3-Chlorophenyl) Anthranilic Acid [extracellular space] <-> N-(2-Formyl-3-Chlorophenyl) Anthranilic Acid [periplasm] | several | - | - | -
TLF_A_M3t2pp: Glucuronate transport in via proton symport N-(2-Formyl-3-Chlorophenyl) Anthranilic Acid, periplasmatic | H+ [periplasm] + N-(2-Formyl-3-Chlorophenyl) Anthranilic Acid [periplasm] -> H+ [cytosol] + N-(2-Formyl-3-Chlorophenyl) Anthranilic Acid [cytosol] | several | - | - | -
TLF_A_M4Atex: Tolfenamic Acid M4A diffusion extracellular to periplasm | Tolfenamic Acid M4A [extracellular space] <-> Tolfenamic Acid M4A [periplasm] | several | - | - | -
TLF_A_M4At2pp: Glucuronate transport in via proton symport Tolfenamic Acid M4A, periplasmatic | H+ [periplasm] + Tolfenamic Acid M4A [periplasm] -> H+ [cytosol] + Tolfenamic Acid M4A [cytosol] | several | - | - | -
TLF_A_M4tex: N-(2-Methyl-3- Chloro-4-Hydroxyphenyl)-Anthranilic Acid  diffusion extracellular to periplasm | N-(2-Methyl-3- Chloro-4-Hydroxyphenyl)-Anthranilic Acid [extracellular space] <-> N-(2-Methyl-3- Chloro-4-Hydroxyphenyl)-Anthranilic Acid [periplasm] | several | - | - | -
TLF_A_M4t2pp: Glucuronate transport in via proton symport N-(2-Methyl-3- Chloro-4-Hydroxyphenyl)-Anthranilic Acid, periplasmatic | H+ [periplasm] + N-(2-Methyl-3- Chloro-4-Hydroxyphenyl)-Anthranilic Acid [periplasm] -> H+ [cytosol] + N-(2-Methyl-3- Chloro-4-Hydroxyphenyl)-Anthranilic Acid [cytosol] | several | - | - | -
TLF_A_M5Atex: Tolfenamic Acid M5A diffusion extracellular to periplasm | Tolfenamic Acid M5A [extracellular space] <-> Tolfenamic Acid M5A [periplasm] | several | - | - | -
TLF_A_M5At2pp: Glucuronate transport in via proton symport Tolfenamic Acid M5A, periplasmatic | H+ [periplasm] + Tolfenamic Acid M5A [periplasm] -> H+ [cytosol] + Tolfenamic Acid M5A [cytosol] | several | - | - | -
TLF_A_M5Btex: Tolfenamic Acid M5B diffusion extracellular to periplasm | Tolfenamic Acid M5B [extracellular space] <-> Tolfenamic Acid M5B [periplasm] | several | - | - | -
TLF_A_M5Bt2pp: Glucuronate transport in via proton symport Tolfenamic Acid M5B, periplasmatic | H+ [periplasm] + Tolfenamic Acid M5B [periplasm] -> H+ [cytosol] + Tolfenamic Acid M5B [cytosol] | several | - | - | -
TLF_A_M5tex: N-(2-Methyl-3-Chloro-5-Hydroxyphenyl)-Anthranilic Acid  diffusion extracellular to periplasm | N-(2-Methyl-3-Chloro-5-Hydroxyphenyl)-Anthranilic Acid [extracellular space] <-> N-(2-Methyl-3-Chloro-5-Hydroxyphenyl)-Anthranilic Acid [periplasm] | several | - | - | -
TLF_A_M5t2pp: Glucuronate transport in via proton symport N-(2-Methyl-3-Chloro-5-Hydroxyphenyl)-Anthranilic Acid, periplasmatic | H+ [periplasm] + N-(2-Methyl-3-Chloro-5-Hydroxyphenyl)-Anthranilic Acid [periplasm] -> H+ [cytosol] + N-(2-Methyl-3-Chloro-5-Hydroxyphenyl)-Anthranilic Acid [cytosol] | several | - | - | -
TLF_A_M5tepp: beta-glucuronidase reaction product export N-(2-Methyl-3-Chloro-5-Hydroxyphenyl)-Anthranilic Acid, periplasmatic | N-(2-Methyl-3-Chloro-5-Hydroxyphenyl)-Anthranilic Acid [cytosol] -> N-(2-Methyl-3-Chloro-5-Hydroxyphenyl)-Anthranilic Acid [periplasm] | several | - | - | -
TLF_A_M6tex: N-(2-Carboxy-3-Chlorophenyl)-Anthranilic Acid  diffusion extracellular to periplasm | N-(2-Carboxy-3-Chlorophenyl)-Anthranilic Acid [extracellular space] <-> N-(2-Carboxy-3-Chlorophenyl)-Anthranilic Acid [periplasm] | several | - | - | -
TLF_A_M6t2pp: Glucuronate transport in via proton symport N-(2-Carboxy-3-Chlorophenyl)-Anthranilic Acid, periplasmatic | H+ [periplasm] + N-(2-Carboxy-3-Chlorophenyl)-Anthranilic Acid [periplasm] -> H+ [cytosol] + N-(2-Carboxy-3-Chlorophenyl)-Anthranilic Acid [cytosol] | several | - | - | -
TLF_A_M9tex: N-(2-Methyl-3-Chloro-4-Metoxyphenyl)-Anthranilic Acid  diffusion extracellular to periplasm | N-(2-Methyl-3-Chloro-4-Metoxyphenyl)-Anthranilic Acid [extracellular space] <-> N-(2-Methyl-3-Chloro-4-Metoxyphenyl)-Anthranilic Acid [periplasm] | several | - | - | -
TLF_A_M9t2pp: Glucuronate transport in via proton symport N-(2-Methyl-3-Chloro-4-Metoxyphenyl)-Anthranilic Acid, periplasmatic | H+ [periplasm] + N-(2-Methyl-3-Chloro-4-Metoxyphenyl)-Anthranilic Acid [periplasm] -> H+ [cytosol] + N-(2-Methyl-3-Chloro-4-Metoxyphenyl)-Anthranilic Acid [cytosol] | several | - | - | -
TLF_Atepp: beta-glucuronidase reaction product export Tolfenamic Acid, periplasmatic | Tolfenamic Acid [cytosol] -> Tolfenamic Acid [periplasm] | several | - | - | -
TLF_Atex: Tolfenamic Acid diffusion extracellular to periplasm | Tolfenamic Acid [extracellular space] <-> Tolfenamic Acid [periplasm] | several | - | - | -
TLMS_GLCtex: Telmisartan Glucuronide diffusion extracellular to periplasm | Telmisartan Glucuronide [extracellular space] <-> Telmisartan Glucuronide [periplasm] | several | - | - | -
TLMS_GLCt2pp: Glucuronate transport in via proton symport Telmisartan Glucuronide, periplasmatic | H+ [periplasm] + Telmisartan Glucuronide [periplasm] -> H+ [cytosol] + Telmisartan Glucuronide [cytosol] | several | - | - | -
TLMStepp: beta-glucuronidase reaction product export Telmisartan, periplasmatic | Telmisartan [cytosol] -> Telmisartan [periplasm] | several | - | - | -
TLMStex: Telmisartan diffusion extracellular to periplasm | Telmisartan [extracellular space] <-> Telmisartan [periplasm] | several | - | - | -
TMACMPtepp: beta-glucuronidase reaction product export thiomethyl-conjugate-acetaminophen, periplasmatic | thiomethyl-conjugate-acetaminophen [cytosol] -> thiomethyl-conjugate-acetaminophen [periplasm] | several | - | - | -
TMACMPtex: thiomethyl-conjugate-acetaminophen diffusion extracellular to periplasm | thiomethyl-conjugate-acetaminophen [extracellular space] <-> thiomethyl-conjugate-acetaminophen [periplasm] | several | - | - | -
TMAOtex: Trimethylamine N-oxide diffusion extracellular to periplasm | Trimethylamine N-oxide [extracellular space] <-> Trimethylamine N-oxide [periplasm] | several | - | - | -
TMAtex: trimethylamine diffusion extracellular to periplasm | trimethylamine [extracellular space] <-> trimethylamine [periplasm] | several | - | - | -
TOLCP_AC_GLCtex: Tolcapone N-Acetyl Amino Glucuronide diffusion extracellular to periplasm | Tolcapone N-Acetyl Amino Glucuronide [extracellular space] <-> Tolcapone N-Acetyl Amino Glucuronide [periplasm] | several | - | - | -
TOLCP_AC_GLCt2pp: Glucuronate transport in via proton symport Tolcapone N-Acetyl Amino Glucuronide, periplasmatic | H+ [periplasm] + Tolcapone N-Acetyl Amino Glucuronide [periplasm] -> H+ [cytosol] + Tolcapone N-Acetyl Amino Glucuronide [cytosol] | several | - | - | -
TOLCP_ACtepp: beta-glucuronidase reaction product export Tolcapone N-Acetyl Amino Metabolite, periplasmatic | Tolcapone N-Acetyl Amino Metabolite [cytosol] -> Tolcapone N-Acetyl Amino Metabolite [periplasm] | several | - | - | -
TOLCP_ACtex: Tolcapone N-Acetyl Amino Metabolite diffusion extracellular to periplasm | Tolcapone N-Acetyl Amino Metabolite [extracellular space] <-> Tolcapone N-Acetyl Amino Metabolite [periplasm] | several | - | - | -
TOLCP_AM_GLCtex: Tolcapone Amine Glucuronide diffusion extracellular to periplasm | Tolcapone Amine Glucuronide [extracellular space] <-> Tolcapone Amine Glucuronide [periplasm] | several | - | - | -
TOLCP_AM_GLCt2pp: Glucuronate transport in via proton symport Tolcapone Amine Glucuronide, periplasmatic | H+ [periplasm] + Tolcapone Amine Glucuronide [periplasm] -> H+ [cytosol] + Tolcapone Amine Glucuronide [cytosol] | several | - | - | -
TOLCP_AMtepp: beta-glucuronidase reaction product export Tolcapone Amine Derivative, periplasmatic | Tolcapone Amine Derivative [cytosol] -> Tolcapone Amine Derivative [periplasm] | several | - | - | -
TOLCP_AMtex: Tolcapone Amine Derivative diffusion extracellular to periplasm | Tolcapone Amine Derivative [extracellular space] <-> Tolcapone Amine Derivative [periplasm] | several | - | - | -
TOLCP_GLCtex: Tolcapone 3-Beta-D-Glucuronide diffusion extracellular to periplasm | Tolcapone 3-Beta-D-Glucuronide [extracellular space] <-> Tolcapone 3-Beta-D-Glucuronide [periplasm] | several | - | - | -
TOLCP_GLCt2pp: Glucuronate transport in via proton symport Tolcapone 3-Beta-D-Glucuronide, periplasmatic | H+ [periplasm] + Tolcapone 3-Beta-D-Glucuronide [periplasm] -> H+ [cytosol] + Tolcapone 3-Beta-D-Glucuronide [cytosol] | several | - | - | -
TOLCPtepp: beta-glucuronidase reaction product export Tolcapone?Ñ?è, periplasmatic | Tolcapone [cytosol] -> Tolcapone [periplasm] | several | - | - | -
TOLCPtex: Tolcapone?Ñ?è diffusion extracellular to periplasm | Tolcapone [extracellular space] <-> Tolcapone [periplasm] | several | - | - | -
TPNOHtepp: beta-glucuronidase reaction product export Tempol Hydroxylamine, periplasmatic | Tempol Hydroxylamine [cytosol] -> Tempol Hydroxylamine [periplasm] | several | - | - | -
TPNOHtex: Tempol Hydroxylamine diffusion extracellular to periplasm | Tempol Hydroxylamine [extracellular space] <-> Tempol Hydroxylamine [periplasm] | several | - | - | -
TPNO_1GLC_4Gtex: Tempol 1-O-Glucuronide And 4-O-Glucoside diffusion extracellular to periplasm | Tempol 1-O-Glucuronide And 4-O-Glucoside [extracellular space] <-> Tempol 1-O-Glucuronide And 4-O-Glucoside [periplasm] | several | - | - | -
TPNO_1GLC_4Gt2pp: Glucuronate transport in via proton symport Tempol 1-O-Glucuronide And 4-O-Glucoside, periplasmatic | H+ [periplasm] + Tempol 1-O-Glucuronide And 4-O-Glucoside [periplasm] -> H+ [cytosol] + Tempol 1-O-Glucuronide And 4-O-Glucoside [cytosol] | several | - | - | -
TPNO_4GLCtex: Tempol 4-O-Glucuronide diffusion extracellular to periplasm | Tempol 4-O-Glucuronide [extracellular space] <-> Tempol 4-O-Glucuronide [periplasm] | several | - | - | -
TPNO_4GLCt2pp: Glucuronate transport in via proton symport Tempol 4-O-Glucuronide, periplasmatic | H+ [periplasm] + Tempol 4-O-Glucuronide [periplasm] -> H+ [cytosol] + Tempol 4-O-Glucuronide [cytosol] | several | - | - | -
TPNO_4Gtepp: beta-glucuronidase reaction product export Tempol 4-O-Glucoside, periplasmatic | Tempol 4-O-Glucoside [cytosol] -> Tempol 4-O-Glucoside [periplasm] | several | - | - | -
TPNO_4Gtex: Tempol 4-O-Glucoside diffusion extracellular to periplasm | Tempol 4-O-Glucoside [extracellular space] <-> Tempol 4-O-Glucoside [periplasm] | several | - | - | -
TREtex: Trehalose diffusion extracellular to periplasm | Trehalose [extracellular space] <-> Trehalose [periplasm] | several | - | - | -
TREptspp: trehalose transport via PEP:Pyr PTS, periplasmatic | Phosphoenolpyruvate [cytosol] + Trehalose [periplasm] -> Pyruvate [cytosol] + alpha,alpha-Trehalose 6-phosphate [cytosol] | several | 2.7.1.69 | - | -
TRP_Ltex: L-tryptophan diffusion extracellular to periplasm | L-tryptophan [extracellular space] <-> L-tryptophan [periplasm] | several | - | - | -
TRPt2rpp: L-tryptophan reversible transport via proton symport, periplasmatic | H+ [periplasm] + L-tryptophan [periplasm] <-> H+ [cytosol] + L-tryptophan [cytosol] | several | - | - | -
TSACMGLUCtex: thiomethyl-sulphoxide-acetaminophen-glucuronide diffusion extracellular to periplasm | thiomethyl-sulphoxide-acetaminophen-glucuronide [extracellular space] <-> thiomethyl-sulphoxide-acetaminophen-glucuronide [periplasm] | several | - | - | -
TSACMGLUCt2pp: Glucuronate transport in via proton symport thiomethyl-sulphoxide-acetaminophen-glucuronide, periplasmatic | H+ [periplasm] + thiomethyl-sulphoxide-acetaminophen-glucuronide [periplasm] -> H+ [cytosol] + thiomethyl-sulphoxide-acetaminophen-glucuronide [cytosol] | several | - | - | -
TSULtex: thiosulfate(2-) diffusion extracellular to periplasm | thiosulfate(2-) [extracellular space] <-> thiosulfate(2-) [periplasm] | several | - | - | -
TSULabcpp: thiosulfate transport via ABC system, periplasmatic | ATP [cytosol] + H2O [cytosol] + thiosulfate(2-) [periplasm] -> ADP [cytosol] + H+ [cytosol] + phosphate [cytosol] + thiosulfate(2-) [cytosol] | several | 3.6.3.25 | - | -
TTDCAtex: tetradecanoate (n-C14:0) diffusion extracellular to periplasm | tetradecanoate (n-C14:0) [extracellular space] <-> tetradecanoate (n-C14:0) [periplasm] | several | - | - | -
TTDCAt2pp: Tetradecanoate transport via proton symport, periplasmatic | H+ [periplasm] + tetradecanoate (n-C14:0) [periplasm] -> H+ [cytosol] + tetradecanoate (n-C14:0) [cytosol] | several | - | - | -
TYR_Ltex: L-tyrosine diffusion extracellular to periplasm | L-tyrosine [extracellular space] <-> L-tyrosine [periplasm] | several | - | - | -
TYRt2rpp: L-tyrosine reversible transport via proton symport, periplasmatic | H+ [periplasm] + L-tyrosine [periplasm] <-> H+ [cytosol] + L-tyrosine [cytosol] | several | - | - | -
URAtex: uracil diffusion extracellular to periplasm | uracil [extracellular space] <-> uracil [periplasm] | several | - | - | -
URAt2pp: uracil transport in via proton symport, periplasmatic | H+ [periplasm] + uracil [periplasm] -> H+ [cytosol] + uracil [cytosol] | several | - | - | -
URItex: Uridine diffusion extracellular to periplasm | Uridine [extracellular space] <-> Uridine [periplasm] | several | - | - | -
URIt2rpp: Uridine Transport in via Proton Symport Reversible, periplasmatic | H+ [periplasm] + Uridine [periplasm] <-> H+ [cytosol] + Uridine [cytosol] | several | - | - | -
URIt4pp: Uridine Transport in via Sodium Symport, periplasmatic | Sodium [periplasm] + Uridine [periplasm] -> Sodium [cytosol] + Uridine [cytosol] | several | - | - | -
VAL_Ltex: L-valine diffusion extracellular to periplasm | L-valine [extracellular space] <-> L-valine [periplasm] | several | - | - | -
VALabcpp: L-valine transport via ABC system, periplasmatic | ATP [cytosol] + H2O [cytosol] + L-valine [periplasm] -> ADP [cytosol] + H+ [cytosol] + phosphate [cytosol] + L-valine [cytosol] | several | - | - | -
VALt2rpp: L-valine reversible transport via proton symport, periplasmatic | H+ [periplasm] + L-valine [periplasm] <-> H+ [cytosol] + L-valine [cytosol] | several | - | - | -
XANtex: Xanthine diffusion extracellular to periplasm | Xanthine [extracellular space] <-> Xanthine [periplasm] | several | - | - | -
XANt2pp: xanthine transport in via proton symport, periplasmatic | H+ [periplasm] + Xanthine [periplasm] -> H+ [cytosol] + Xanthine [cytosol] | several | - | - | -
XTSNtex: xanthosine diffusion extracellular to periplasm | xanthosine [extracellular space] <-> xanthosine [periplasm] | several | - | - | -
XTSNt2rpp: Xanthosine transport via proton symport (periplasm), periplasmatic | H+ [periplasm] + xanthosine [periplasm] <-> H+ [cytosol] + xanthosine [cytosol] | several | - | - | -
XYL_Dtex: aldehydo-D-xylose diffusion extracellular to periplasm | aldehydo-D-xylose [extracellular space] <-> aldehydo-D-xylose [periplasm] | several | - | - | -
XYLabcpp: D-xylose transport via ABC system, periplasmatic | ATP [cytosol] + H2O [cytosol] + aldehydo-D-xylose [periplasm] -> ADP [cytosol] + H+ [cytosol] + phosphate [cytosol] + aldehydo-D-xylose [cytosol] | several | - | - | -
XYLtpp: D-Xylose Reversible Transport, periplasmatic | aldehydo-D-xylose [periplasm] <-> aldehydo-D-xylose [cytosol] | several | - | - | -
ZN2tex: Zinc diffusion extracellular to periplasm | Zinc [extracellular space] <-> Zinc [periplasm] | several | - | - | -
ZNabcpp: zinc transport via ABC system, periplasmatic | ATP [cytosol] + H2O [cytosol] + Zinc [periplasm] -> ADP [cytosol] + H+ [cytosol] + phosphate [cytosol] + Zinc [cytosol] | several | 3.6.3.5 | - | -